Pathway: Degradation of flavonoids - Enterobacter cloacae ECNIH4
KEGG pathway ecln00946
Organism: Enterobacter cloacae ECNIH4 (Prokaryotes > Bacteria > Enterobacteria > Enterobacter)
Projected from a reference pathway through KEGG orthologs, so not all of it need apply to this organism.
Class: Metabolism > Biosynthesis of other secondary metabolites

[Reactions]
- Daidzin => Daidzein. Daidzin + H2O <=> Daidzein + beta-D-Glucose (R13051, EC 3.2.1.21). Catalysed by beta-glucosidase: ECNIH4_07700.
- Genistin => Genistein. Genistin + H2O <=> Genistein + beta-D-Glucose (R13052, EC 3.2.1.21). Catalysed by beta-glucosidase: ECNIH4_07700.
- Isoquercitrin => Quercetin. Isoquercitrin + H2O <=> Quercetin + beta-D-Glucose (R13065, EC 3.2.1.21). Catalysed by beta-glucosidase: ECNIH4_07700.
- Naringenin 7-O-beta-D-glucoside => Naringenin. Naringenin 7-O-beta-D-glucoside + H2O <=> Naringenin + beta-D-Glucose (R13081, EC 3.2.1.21). Catalysed by beta-glucosidase: ECNIH4_07700.
